One subsystem of 765963.4 (emmamglass/PATHGENN), a genome-scale metabolic model of Helicobacter pylori PeCan4: 6 reactions and 13 genes.
The model file names no subsystems; reactions are grouped by the subsystem or pathway that their identifiers have in BiGG, VMH, KEGG or MetaCyc, so a group may be only a fragment of its pathway.
The model names genes by KEGG entries, such as pmob:HG718_01310. These are probably homologs, not this organism's own genes.

1. ATP:selenate adenylyltransferase, EC 2.7.7.4
   Selenate + ATP ⇌ PPi + Adenylylselenate  (cytosol)
   Genes: pmob:HG718_01310 or aol:S58_11700 or ccoi:YSU_00810 or fla:SY85_11130 or ahu:A6A40_03165 or bra:BRADO1063

2. Hydrogen selenide:NADP+ oxidoreductase, EC 1.8.1.-, 1.8.1.9
   Selenite + 3 NADPH + 4 H+ ⇌ Selenide + 3 H2O + 3 NADP  (cytosol)
   Genes: tsh:Tsac_0928 or mhad:B586_16720 or hpc:HPPC_04175 or hpc:HPPC_05670

3. methaneselenol:NADP+ oxidoreductase, EC 1.8.1.9
   Methylselenic acid + 2 NADPH + 3 H+ ⇌ Methaneselenol + 2 H2O + 2 NADP  (cytosol)
   Genes: tsh:Tsac_0928 or mhad:B586_16720 or hpc:HPPC_04175 or hpc:HPPC_05670

4. Selenocystathionine L-homocysteine-lyase (deaminating), EC 4.4.1.8
   Selenocystathionine + H2O ⇌ Selenohomocysteine + NH3 + Pyruvate  (cytosol)
   Genes: hpc:HPPC_00540

5. 5-methyltetrahydropteroyltri-L-glutamate:L-selenohomocysteine Se-methyltransferase, EC 2.1.1.13, 2.1.1.14
   5-Methyltetrahydropteroyltri-L-glutamate + Selenohomocysteine ⇌ Tetrahydropteroyltri-L-glutamate + Selenomethionine  (cytosol)
   Genes: daa:AKL17_2636

6. Selenocysteine synthase, EC 2.9.1.1
   Selenophosphate + L-Seryl-tRNA(Sec) ⇌ L-Selenocysteinyl-tRNA(Sec) + Phosphate + 2 H+  (cytosol)
   Genes: hpc:HPPC_07425

Subsystem: Selenocompound metabolism